A KEGG organism pathway
Organism: Chryseobacterium sp. PCH239 (Prokaryotes > Bacteria > Bacteroidota > Chryseobacterium)
Genes are placed on KEGG's reference pathway by orthology. The organism may not use every step.

Reaction sequence 1
1) Acetyl-CoA + Oxaloacetate <=> Citrate. Citrate + CoA <=> Acetyl-CoA + H2O + Oxaloacetate (R00351, EC 2.3.3.1). Catalysed by citrate synthase: KBP46_12445.
2) Citrate <=> cis-Aconitate. Citrate <=> cis-Aconitate + H2O (R01325, EC 4.2.1.3). Catalysed by aconitate hydratase 2 / 2-methylisocitrate dehydratase: KBP46_16640; aconitate hydratase A / 2-methylisocitrate dehydratase: KBP46_16635.
3) cis-Aconitate <=> Isocitrate. Isocitrate <=> cis-Aconitate + H2O (R01900, EC 4.2.1.3). Catalysed by aconitate hydratase 2 / 2-methylisocitrate dehydratase: KBP46_16640; aconitate hydratase A / 2-methylisocitrate dehydratase: KBP46_16635.
4) Isocitrate => Glyoxylate. Isocitrate <=> Succinate + Glyoxylate (R00479, EC 4.1.3.1). Catalysed by isocitrate/methylisocitrate lyase: aceA (KBP46_19355).
5) Acetyl-CoA + Glyoxylate <=> (S)-Malate. (S)-Malate + CoA <=> Acetyl-CoA + H2O + Glyoxylate (R00472, EC 2.3.3.9). Catalysed by malate synthase: aceB (KBP46_19350).
6) (S)-Malate <=> Oxaloacetate. (S)-Malate + NAD+ <=> Oxaloacetate + NADH + H+ (R00342, EC 1.1.1.37). Catalysed by malate dehydrogenase: KBP46_20555.

Reaction sequence 2 (genes listed for only part of it)
1) Propanoyl-CoA => (S)-Methylmalonyl-CoA. Reaction R01859. No gene is listed for this step.
2) (S)-Methylmalonyl-CoA => (R)-Methylmalonyl-CoA. (R)-Methylmalonyl-CoA <=> (S)-Methylmalonyl-CoA (R02765, EC 5.1.99.1). Catalysed by methylmalonyl-CoA/ethylmalonyl-CoA epimerase: mce (KBP46_11075).
3) (R)-Methylmalonyl-CoA <=> Succinyl-CoA (R00833, EC 5.4.99.2). Catalysed by methylmalonyl-CoA mutase: KBP46_02110, scpA (KBP46_16300).

Further reactions
  Acetyl-CoA => Acetoacetyl-CoA. 2 Acetyl-CoA <=> CoA + Acetoacetyl-CoA (R00238, EC 2.3.1.9). Catalysed by acetyl-CoA C-acetyltransferase: KBP46_02180, KBP46_04830, KBP46_13800.
  (2S)-Ethylmalonyl-CoA <=> (2R)-Ethylmalonyl-CoA (R09979, EC 5.1.99.1). Catalysed by methylmalonyl-CoA/ethylmalonyl-CoA epimerase: mce.
  2-Phosphoglycolate => Glycolate. 2-Phosphoglycolate + H2O <=> Glycolate + Orthophosphate (R01334, EC 3.1.3.18). Catalysed by phosphoglycolate phosphatase: KBP46_01265.
  Hydrogen peroxide => Oxygen. 2 Hydrogen peroxide <=> Oxygen + 2 H2O (R00009, EC 1.11.1.6). Catalysed by catalase: KBP46_00960, KBP46_03365, KBP46_16705.
  Glycine => L-Serine. 5,10-Methylenetetrahydrofolate + Glycine + H2O <=> Tetrahydrofolate + L-Serine (R00945, EC 2.1.2.1). Catalysed by glycine hydroxymethyltransferase: KBP46_19975.
  Hydroxypyruvate => D-Glycerate. D-Glycerate + NAD+ <=> Hydroxypyruvate + NADH + H+ (R01388, EC 1.1.1.26). Catalysed by glyoxylate reductase: KBP46_00465.
  Glycine => Ammonia. Glycine + Tetrahydrofolate + NAD+ <=> 5,10-Methylenetetrahydrofolate + Ammonia + CO2 + NADH + H+ (R01221, EC 1.4.1.27). Catalysed by glycine cleavage system P protein (glycine dehydrogenase): gcvP (KBP46_00745); dihydrolipoyl dehydrogenase: lpdA (KBP46_01645), lpdA (KBP46_06605), lpdA (KBP46_22690); glycine cleavage system T protein (aminomethyltransferase): gcvT (KBP46_06890); glycine cleavage system H protein: gcvH (KBP46_11550).
  Oxalate => Formate. Oxalate <=> Formate + CO2 (R00522, EC 4.1.1.2). Catalysed by oxalate decarboxylase: KBP46_03820.
  Glycolate <=> Glyoxylate. Glycolate + NAD+ <=> Glyoxylate + NADH + H+ (R00717, EC 1.1.1.26). Catalysed by glyoxylate reductase: KBP46_00465.
  L-Glutamate => L-Glutamine. ATP + L-Glutamate + Ammonia <=> ADP + Orthophosphate + L-Glutamine (R00253, EC 6.3.1.2). Catalysed by glutamine synthetase: KBP46_14030.
  Acetate => Acetyl-CoA. ATP + Acetate + CoA <=> AMP + Diphosphate + Acetyl-CoA (R00235, EC 6.2.1.1). Catalysed by acetyl-CoA synthetase: acs (KBP46_06455).
  4-Hydroxy-2-oxoglutarate <=> Pyruvate + Glyoxylate (R00470, EC 4.1.3.42). Catalysed by 2-dehydro-3-deoxyphosphogluconate aldolase / (4S)-4-hydroxy-2-oxoglutarate aldolase: KBP46_03985.

This pathway is Glyoxylate and dicarboxylate metabolism - Chryseobacterium sp. PCH239.
KEGG pathway chrh00630
Class: Metabolism > Carbohydrate metabolism

Modules complete in this genome
  Glyoxylate cycle (M00012)
  Glycine cleavage system (M00621)
